Lactobacillus murinus strain KM-1 (Tjmoutinho/Lactobacillus), a genome-scale metabolic model of Ligilactobacillus murinus: subsystems with one or two reactions
The model file names no subsystems; reactions are grouped by the subsystem or pathway that their identifiers have in BiGG, VMH, KEGG or MetaCyc, so a group may be only a fragment of its pathway.

Limonene and pinene degradation
- H2O + NAD + trans-2-Methyl-5-isopropylhexa-2,5-dienal <-> NADH + 2 H+ + trans-2-Methyl-5-isopropylhexa-2,5-dienoic acid in the cytosol. trans-2-Methyl-5-isopropylhexa-2,5-dienal dehydrogenase (EC 1.2.1.-), encoded by 1622_._16_._peg_._855.
- H2O + NAD + cis-2-Methyl-5-isopropylhexa-2,5-dienal <-> NADH + 2 H+ + cis-2-Methyl-5-isopropylhexa-2,5-dienoic acid in the cytosol. cis-2-Methyl-5-isopropylhexa-2,5-dienal dehydrogenase (EC 1.2.1.-), encoded by 1622_._16_._peg_._855.

S-adenosyl-L-methionine cycle I
- S-Ribosylhomocysteine -> Homocysteine + 4-5-dihydroxy-2-3-pentanedione in the cytosol. S-ribosylhomocysteine lyase (EC 4.4.1.21), encoded by 1622_._16_._peg_._1154.

Methane metabolism
- ATP + D-fructose-6-phosphate <-> ADP + H+ + D-fructose-1,6-bisphosphate in the cytosol. ATP:D-fructose-6-phosphate 1-phosphotransferase (EC 2.7.1.11), encoded by 1622_._16_._peg_._863 or (1622_._16_._peg_._40 or 1622_._16_._peg_._484).
- D-fructose-1,6-bisphosphate <-> Glycerone-phosphate + Glyceraldehyde3-phosphate in the cytosol. D-fructose-1,6-bisphosphate D-glyceraldehyde-3-phosphate-lyase (glycerone-phosphate-forming) (EC 4.1.2.13), encoded by 1622_._16_._peg_._69.

(aminomethyl)phosphonate degradation
- H2O + PPi -> 2 Phosphate + H+ in the cytosol. diphosphate phosphohydrolase (EC 3.6.1.1), encoded by 1622_._16_._peg_._373.

beta-Alanine metabolism
- H2O + N-Acetyl-beta-alanine <-> Acetate + beta-Alanine in the cytosol. N-Acetyl-beta-alanine amidohydrolase (EC 3.5.1.21), encoded by 1622_._16_._peg_._2353.
- beta-Alanyl-CoA <-> NH3 + Acrylyl-CoA in the cytosol. beta-alanyl-CoA ammonia-lyase (acryloyl-CoA-forming) (EC 4.3.1.6), encoded by 1622_._16_._peg_._831.

Phosphonate and phosphinate metabolism
- CTP + Ciliatine <-> PPi + H+ + CMPciliatine in the cytosol. CTP:ethanolamine-phosphate cytidylyltransferase (EC 2.7.7.14), encoded by 1622_._16_._peg_._2291.

Taurine and hypotaurine metabolism
- ATP + Acetate <-> ADP + Acetylphosphate in the cytosol. ATP:acetate phosphotransferase (EC 2.7.2.1, 2.7.2.15), encoded by 1622_._16_._peg_._1737 or 1622_._16_._peg_._1864 or 1622_._16_._peg_._660.
- Phosphate + Acetyl-CoA <-> CoA + Acetylphosphate in the cytosol. acetyl-CoA:phosphate acetyltransferase (EC 2.3.1.8), encoded by 1622_._16_._peg_._1197.

Inositol phosphate metabolism
- H2O + Inositol 1-phosphate -> Phosphate + L-Inositol in the cytosol. 1D-myo-Inositol 1-phosphate phosphohydrolase (EC 3.1.3.25), encoded by 1622_._16_._peg_._183.
- H2O + Inositol 4-phosphate -> Phosphate + L-Inositol in the cytosol. 1D-myo-Inositol 4-phosphate phosphohydrolase (EC 3.1.3.25), encoded by 1622_._16_._peg_._183.

pyruvate fermentation to opines
- H2O + NAD + beta-Alanopine <-> NADH + Pyruvate + H+ + beta-Alanine in the cytosol. N-(D-1-carboxyethyl)-beta-alanine:NAD+ oxidoreductase (beta-alanine-forming) (EC 1.5.1.26), encoded by 1622_._16_._peg_._427.

Phenylalanine metabolism
- NAD + CoA + Acetaldehyde <-> NADH + Acetyl-CoA + H+ in the cytosol. acetaldehyde:NAD+ oxidoreductase (CoA-acetylating) (EC 1.2.1.10), encoded by 1622_._16_._peg_._1686.
- 2-Oxoglutarate + L-Phenylalanine <-> L-Glutamate + Phenylpyruvate in the cytosol. L-Phenylalanine:2-oxoglutarate aminotransferase (EC 2.6.1.1, 2.6.1.5, 2.6.1.57), encoded by 1622_._16_._peg_._370.

L-proline biosynthesis II (from arginine)
- H2O + 2 H+ + Citrulline <-> CO2 + NH3 + Ornithine in the cytosol. L-Citrulline N5-carbamoyldihydrolase (EC 3.5.1.20), encoded by 1622_._16_._peg_._718.

poly(ribitol phosphate) wall teichoic acid biosynthesis I (B. subtilis)
- UDP-N-acetyl-D-mannosamine + Undecaprenyl diphospho N-acetyl-glucosamine <-> UDP + N-Acetyl-beta-D-mannosaminyl-1,4-N-acetyl-D- glucosaminyldiphosphoundecaprenol in the cytosol. UDP-N-acetyl-D-mannosamine:N-acetyl-beta-D-glucosaminyldiphosphoundecaprenol beta-1,4-N-acetylmannosaminyltransferase (EC 2.4.1.187), encoded by 1622_._16_._peg_._2349.

fructan biosynthesis
- 2 Sucrose <-> D-Glucose + 1F-beta-D-Fructosylsucrose in the cytosol. sucrose:sucrose 1'-beta-D-fructosyltransferase (EC 2.4.1.99), encoded by 1622_._16_._peg_._2348.

glycerol degradation I
- Glycerol [cytosol] <-> Glycerol [extracellular]. glycerol transport in/out via diffusion reversible, encoded by 1622_._16_._peg_._58.

citrate lyase activation
- ATP + Dephospho-CoA <-> Adenine + 2'-(5''-triphosphoribosyl)-3'-dephospho-CoA in the cytosol. ATP:3'-dephospho-CoA 5-triphosphoribosyltransferase (EC 2.4.2.52, 2.7.8.25), encoded by 1622_._16_._peg_._786.

Clavulanic acid biosynthesis
- L-Arginine + Glyceraldehyde3-phosphate <-> Phosphate + H+ + L-N2-(2-Carboxyethyl)arginine in the cytosol. rxn03762 (EC 2.5.1.66), encoded by 1622_._16_._peg_._1904 or 1622_._16_._peg_._776.

Riboflavin metabolism
- ATP + Riboflavin <-> ADP + FMN + H+ in the cytosol. ATP:riboflavin 5'-phosphotransferase (EC 2.7.1.26), encoded by 1622_._16_._peg_._2147 and 1622_._16_._peg_._2147.
- ATP + FMN -> PPi + FAD in the cytosol. ATP:FMN adenylyltransferase (EC 2.7.7.2), encoded by 1622_._16_._peg_._2147 and 1622_._16_._peg_._2147.

Carbon fixation in photosynthetic organisms
- Sedoheptulose 1,7-bisphosphate <-> Glycerone-phosphate + D-Erythrose4-phosphate in the cytosol. Sedoheptulose 1,7-bisphosphate D-glyceraldehyde-3-phosphate-lyase (EC 4.1.2.-, 4.1.2.13), encoded by 1622_._16_._peg_._69.
- Phosphate + D-fructose-6-phosphate -> H2O + Acetylphosphate + D-Erythrose4-phosphate in the cytosol. D-fructose-6-phosphate D-erythrose-4-phosphate-lyase (adding phosphate; acetyl-phosphate-forming) (EC 4.1.2.22), encoded by 1622_._16_._peg_._1865.

Synthesis and degradation of ketone bodies
- H2O + Acetyl-CoA + Acetoacetyl-CoA -> CoA + H+ + HMG-CoA in the cytosol. acetyl-CoA:acetoacetyl-CoA C-acetyltransferase (thioester-hydrolysing, carboxymethyl-forming) (EC 2.3.3.10, 4.1.3.5), encoded by 1622_._16_._peg_._743.

Ether lipid metabolism
- CMP + 2 H+ + Plasmenylethanolamine <-> CDPethanolamine + 1-Alkenyl-2-acylglycerol in the cytosol. rxn07261 (EC 2.7.8.1), encoded by 1622_._16_._peg_._211.
- CDPethanolamine + 1-Alkyl-2-acylglycerol <-> CMP + 2 H+ + 1-Alkyl-2-acylglycerophosphoethanolamine in the cytosol. CDPethanolamine:1-alkyl-2-acylglycerol ethanolaminephosphotransferase (EC 2.7.8.1), encoded by 1622_._16_._peg_._211.

Lipoic acid metabolism
- ATP + Lipoate <-> PPi + Lipoyl-AMP in the cytosol. ATP:lipoate adenylyltransferase (EC 2.7.7.63), encoded by 1622_._16_._peg_._835.

succinoglycan biosynthesis
- UDP-galactose + Undecaprenylphosphate <-> UMP + alpha-D-Galactosyl-diphosphoundecaprenol in the cytosol. UDP galactose:undecaprenyl-phosphate galactose phosphotransferase (EC 2.7.8.6), encoded by 1622_._16_._peg_._1977 or 1622_._16_._peg_._2003.

Polycyclic aromatic hydrocarbon degradation
- H2O + NAD + 1-Hydroxy-2-naphthaldehyde <-> NADH + 2 H+ + 1-Hydroxy-2-naphthoate in the cytosol. rxn03921 (EC 1.2.1.-), encoded by 1622_._16_._peg_._855.
- H2O + NAD + o-Formylbenzoic acid <-> NADH + 2 H+ + Phthalate in the cytosol. 2-formylbenzoate:NAD+ oxidoreductase (EC 1.2.1.78), encoded by 1622_._16_._peg_._855.

Lysine degradation
- 2-Oxo-6-aminocaproate -> H2O + H+ + delta1-Piperideine-2-carboxylate in the cytosol. 6-Amino-2-oxohexanoate cyclation, no gene assigned.
- H2O + NADP + Lysopine <-> NADPH + Pyruvate + L-Lysine + H+ in the cytosol. N2-(D-1-carboxylethyl)-L-lysine:NADP+ oxidoreductase (L-lysine-forming) (EC 1.5.1.16), encoded by 1622_._16_._peg_._2354.

Chloroalkane and chloroalkene degradation
- NAD + trans-3-Chloro-2-propene-1-ol <-> NADH + H+ + 3-Chloroallyl aldehyde in the cytosol. trans-3-Chloro-2-propene-1-ol:NAD+ oxidoreductase (EC 1.1.1.1), encoded by 1622_._16_._peg_._1686 or 1622_._16_._peg_._1713 or 1622_._16_._peg_._2373.
- NAD + cis-3-Chloro-2-propene-1-ol <-> NADH + H+ + cis-3-Chloroallyl aldehyde in the cytosol. cis-3-Chloro-2-propene-1-ol:NAD+ oxidoreductase (EC 1.1.1.1), encoded by 1622_._16_._peg_._1686 or 1622_._16_._peg_._1713 or 1622_._16_._peg_._2373.

Flavone and flavonol biosynthesis
- S-Adenosyl-L-methionine + Apigenin <-> S-Adenosyl-homocysteine + H+ + Acacetin in the cytosol. S-Adenosyl-L-methionine:5,7,4'-trihydroxyflavone 4'-O-methyltransferase (EC 2.1.1.75), encoded by 1622_._16_._peg_._1882.

rubber biosynthesis
- Isopentenyldiphosphate + Farnesyldiphosphate -> PPi + H+ + trans,trans,cis-Geranylgeranyl diphosphate in the cytosol. Farnesyl diphosphate:Isopentenyl diphosphate farnesyl cistransferase (EC 2.5.1.-), encoded by 1622_._16_._peg_._2162.

Nitrogen metabolism
- H2O + NADP + Nitrite <-> NADPH + H+ + Nitrate in the cytosol. nitrite:NADP+ oxidoreductase (EC 1.7.1.2, 1.7.1.3), encoded by 1622_._16_._peg_._1118.

Phenylalanine, tyrosine and tryptophan biosynthesis
- Oxaloacetate + Pretyrosine <-> L-Aspartate + Prephenate in the cytosol. L-arogenate:2-oxoglutarate aminotransferase (EC 2.6.1.57, 2.6.1.78), encoded by 1622_._16_._peg_._370.

Glyoxylate and dicarboxylate metabolism
- NAD + Glycine + Tetrahydrofolate <-> NADH + CO2 + NH3 + 5-10-Methylenetetrahydrofolate in the cytosol. glycine synthase (EC 1.4.4.2, 1.8.1.4, 2.1.2.10), encoded by 1622_._16_._peg_._916.
- H+ + Hydroxypyruvate <-> CO2 + Glycolaldehyde in the cytosol. hydroxypyruvate carboxy-lyase (glycolaldehyde-forming) (EC 4.1.1.40), encoded by 1622_._16_._peg_._328.

sophoraflavanone G biosynthesis
- DMAPP + Leachianone G <-> PPi + H+ + Sophoraflavanone G in the cytosol. dimethylallyl-diphosphate:leachianone-G 2''-dimethylallyltransferase (EC 2.5.1.71), encoded by 1622_._16_._peg_._1370.

Fatty Acid Degradation
- NAD + 1-Alcohol <-> NADH + H+ + RCHO in the cytosol. primary_alcohol:NAD+ oxidoreductase (EC 1.1.1.1, 1.1.1.71), encoded by 1622_._16_._peg_._1686 or 1622_._16_._peg_._1713 or 1622_._16_._peg_._2373.
- 2 Acetyl-CoA -> CoA + Acetoacetyl-CoA in the cytosol. Acetyl-CoA:acetyl-CoA C-acetyltransferase (EC 2.3.1.9), no gene assigned.

heterolactic fermentation
- NAD + 6-Phospho-D-gluconate <-> NADH + CO2 + D-Ribulose5-phosphate in the cytosol. rxn11040 (EC 1.1.1.343, 1.1.1.44), encoded by 1622_._16_._peg_._162.

Tryptophan metabolism
- H2O + NADP + 5-(2'-Formylethyl)-4,6-dihydroxypicolinate <-> NADPH + 2 H+ + 5-(2'-Carboxyethyl)-4,6-dihydroxypicolinate in the cytosol. rxn03366 (EC 1.2.1.-), encoded by 1622_._16_._peg_._855.
- H2O + NAD + 5-(2'-Formylethyl)-4,6-dihydroxypicolinate <-> NADH + 2 H+ + 5-(2'-Carboxyethyl)-4,6-dihydroxypicolinate in the cytosol. rxn03365 (EC 1.2.1.-), encoded by 1622_._16_._peg_._855.

ATP biosynthesis
- ADP [cytosol] + Phosphate [cytosol] + 4 H+ [extracellular] <-> H2O [cytosol] + ATP [cytosol] + 3 H+ [cytosol]. F(1)-ATPase (EC 3.6.3.14, 7.1.2.2), encoded by 1622_._16_._peg_._778 and 1622_._16_._peg_._779 and 1622_._16_._peg_._780 and 1622_._16_._peg_._781 and 1622_._16_._peg_._782.

D-Alanine metabolism
- L-Alanine <-> D-Alanine in the cytosol. alanine racemase (EC 5.1.1.1), encoded by 1622_._16_._peg_._1833 or 1622_._16_._peg_._723.
- ATP + 2 D-Alanine -> ADP + Phosphate + H+ + Ala-Ala in the cytosol. D-AlanineD-Alanine ligase (ADP-forming) (EC 6.3.2.4), no gene assigned.

Lipopolysaccharide biosynthesis
- CTP + KDO -> PPi + H+ + CMP-KDO in the cytosol. CTP:3-deoxy-D-manno-octulosonate cytidylyltransferase (EC 2.7.7.38), encoded by 1622_._16_._peg_._2161.

superpathway of methylglyoxal degradation
- D-Lactate + Ubiquinone-8 -> Pyruvate + Ubiquinol-8 in the cytosol. D-lactate dehydrogenase (EC 1.1.-.-, 1.1.2.4, 1.1.5.-), encoded by 1622_._16_._peg_._1235.

aerobic respiration I (cytochrome c)
- NADH + H+ + Ubiquinone-8 -> NAD + Ubiquinol-8 in the cytosol. dihydronicotinamide adenine dinucleotide-coenzyme Q reductase (EC 1.6.5.2, 1.6.5.3, 1.6.5.9), encoded by 1622_._16_._peg_._1838.

dibenzothiophene desulfurization
- H2O + 2'-Hydroxybiphenyl-2-sulfinate <-> Sulfite + 2-Biphenylol in the cytosol. 2'-hydroxybiphenyl-2-sulfinate sulfohydrolase (EC 3.13.1.3), encoded by 1622_._16_._peg_._1779.

lactose degradation II
- H2O + 3-Ketolactose <-> beta-D-Glucose + 3-Keto-beta-D-galactose in the cytosol. 3-Ketolactose galactohydrolase (EC 3.2.1.23), encoded by 1622_._16_._peg_._1680 or 1622_._16_._peg_._2186.

Carotenoid biosynthesis
- Violaxanthin <-> Neoxanthin in the cytosol. violaxanthin-neoxanthin isomerase (epoxide-opening) (EC 5.3.99.9), encoded by 1622_._16_._peg_._1052 or 1622_._16_._peg_._1812 or 1622_._16_._peg_._1856 or 1622_._16_._peg_._2339.
- 9'-cis-Neoxanthin <-> 9-cis-Violaxanthin in the cytosol. violaxanthin-neoxanthin isomerase (epoxide-opening) (EC 5.3.99.9), encoded by 1622_._16_._peg_._1052 or 1622_._16_._peg_._1812 or 1622_._16_._peg_._1856 or 1622_._16_._peg_._2339.

Cyanoamino acid metabolism
- (Z)-Phenylacetaldehyde oxime <-> H2O + Benzyl cyanide in the cytosol. (Z)-phenylacetaldehyde-oxime hydro-lyase (EC 4.99.1.7), encoded by 1622_._16_._peg_._1833.

Metabolism of xenobiotics by cytochrome P450
- NADH + H+ + Chloral hydrate <-> H2O + NAD + Trichloroethanol in the cytosol. Trichloroethanol:NAD+ oxidoreductase (EC 1.1.1.1), encoded by 1622_._16_._peg_._1686 or 1622_._16_._peg_._1713 or 1622_._16_._peg_._2373.

Glycosphingolipid biosynthesis - ganglio series
- CMP-N-acetylneuraminate + GM3 <-> CMP + H+ + GD3 in the cytosol. CMP-N-acetylneuraminate:alpha-N-acetylneuraminyl-2,3-beta-D-galactoside alpha-2,8-N-acetylneuraminyltransferase (EC 2.4.99.8), encoded by 1622_._16_._peg_._1245.
- H2O + GM1 <-> Galactose + GM2 in the cytosol. D-Galactosyl-N-acetyl-D-galactosaminyl-(N-acetylneuraminyl)-D- galactosyl-D-glucosylceramide galactohydrolase (EC 3.2.1.23), encoded by 1622_._16_._peg_._1680 or 1622_._16_._peg_._2186.

Benzoate degradation
- H+ + 4-Carboxymuconolactone -> CO2 + 3-oxoadipate-enol-lactone in the cytosol. 4-Carboxymuconolactone carboxy-lyase (EC 4.1.1.44), encoded by 1622_._16_._peg_._328.

L-methionine salvage from L-homocysteine
- Homocysteine + S-Methyl-L-methionine <-> 2 L-Methionine + H+ in the cytosol. S-methylmethionine homocysteine transmethylase (EC 2.1.1.10), encoded by 1622_._16_._peg_._422.

vicianin bioactivation
- Mandelonitrile + Vicianose <-> H2O + (R)-Vicianin in the cytosol. rxn02604 (EC 3.2.1.119), encoded by 1622_._16_._peg_._1929.

L-lysine biosynthesis V
- NADPH + H+ + N2-Acetyl-L-aminoadipyl-delta-phosphate -> NADP + Phosphate + N2-Acetyl-L-aminoadipate semialdehyde in the cytosol. rxn04658 (EC 1.2.1.-), encoded by 1622_._16_._peg_._855.

Glycerolipid metabolism
- NAD + Glycerol <-> NADH + H+ + D-Glyceraldehyde in the cytosol. Glycerol:NAD+ oxidoreductase (EC 1.1.1.-, 1.1.1.1, 1.1.1.21), encoded by 1622_._16_._peg_._1686 or 1622_._16_._peg_._1713 or 1622_._16_._peg_._2373.
- H2O + DGDG <-> Galactose + MGDG in the cytosol. Digalactosyl-diacylglycerol galactohydrolase (EC 3.2.1.22), encoded by 1622_._16_._peg_._109.

Drug metabolism - other enzymes
- PRPP + 5-FU <-> PPi + 5-Fluorouridine monophosphate in the cytosol. 5-fluorouridine monophosphate:diphosphate phospho-alpha-D-ribosyl-transferase (EC 2.4.2.10), encoded by 1622_._16_._peg_._158 or 1622_._16_._peg_._914.
- H2O + H+ + 5'-Deoxy-5-fluorocytidine <-> NH3 + Doxifluridine in the cytosol. 5'-deoxy-5-fluorocytidine aminohydrolase (EC 3.5.4.5), encoded by 1622_._16_._peg_._1248.

C5-Branched dibasic acid metabolism
- CO2 + 2-Oxobutyrate <-> H+ + Methyloxaloacetate in the cytosol. methyloxaloacetate carboxy-lyase (2-oxobutanoate-forming) (EC 4.1.1.3), encoded by 1622_._16_._peg_._2509.

Tyrosine metabolism
- NAD + 3,4-Dihydroxyphenylethyleneglycol <-> NADH + H+ + 3,4-Dihydroxymandelaldehyde in the cytosol. 3,4-Dihydroxyphenylethyleneglycol:NAD+ oxidoreductase (EC 1.1.1.1), encoded by 1622_._16_._peg_._1686 or 1622_._16_._peg_._1713 or 1622_._16_._peg_._2373.

sedoheptulose bisphosphate bypass
- ATP + Sedoheptulose7-phosphate <-> ADP + H+ + Sedoheptulose 1,7-bisphosphate in the cytosol. ATP:Sedoheptulose 7-phosphate 1-phosphotransferase (EC 2.7.1.11), encoded by 1622_._16_._peg_._863 or (1622_._16_._peg_._40 or 1622_._16_._peg_._484).

pentose phosphate pathway (oxidative branch) I
- NADP + D-glucose-6-phosphate <-> NADPH + H+ + 6-phospho-D-glucono-1-5-lactone in the cytosol. D-glucose-6-phosphate:NADP+ 1-oxidoreductase (EC 1.1.1.363, 1.1.1.49), encoded by 1622_._16_._peg_._2449.

Folate biosynthesis
- ATP + L-Glutamate + Dihydropteroate -> ADP + Phosphate + H+ + Dihydrofolate in the cytosol. 7,8-dihydropteroate:L-glutamate ligase (ADP-forming) (EC 6.3.2.12, 6.3.2.17), encoded by 1622_._16_._peg_._230 and 1622_._16_._peg_._230.
- ATP + L-Glutamate + Tetrahydrofolate -> ADP + Phosphate + H+ + THF-L-glutamate in the cytosol. Tetrahydrofolate:L-glutamate gamma-ligase (ADP-forming) (EC 6.3.2.17), encoded by 1622_._16_._peg_._230 and 1622_._16_._peg_._230.

2'-deoxymugineic acid phytosiderophore biosynthesis
- 3 S-Adenosyl-L-methionine <-> 4 H+ + 3 5-Methylthioadenosine + Nicotianamine in the cytosol. S-adenosyl-L-methionine:S-adenosyl-L-methionine 3-amino-3-carboxypropyltransferase (EC 2.5.1.43), encoded by 1622_._16_._peg_._242.

superpathway of pentose and pentitol degradation
- D-Arabinonate <-> H2O + 2-Dehydro-3-deoxy-D-xylonate in the cytosol. D-Arabinonate hydro-lyase (EC 4.2.1.5), encoded by 1622_._16_._peg_._2416.

enterobacterial common antigen biosynthesis
- UDP-N-acetylglucosamine + Undecaprenylphosphate -> UMP + Undecaprenyl diphospho N-acetyl-glucosamine in the cytosol. UDP-N-acetyl-D-glucosamine:undecaprenyl-phosphate N-acetyl-D-glucosamine phosphotransferase (EC 2.7.8.33), no gene assigned.

glycine betaine biosynthesis IV (from glycine)
- S-Adenosyl-homocysteine + H+ + BET -> S-Adenosyl-L-methionine + Dimethylglycine in the cytosol. S-adenosyl-L-methionine:N,N-dimethylglycine N-methyltransferase (EC 2.1.1.-, 2.1.1.157, 2.1.1.161), no gene assigned.
- S-Adenosyl-homocysteine + H+ + Dimethylglycine -> S-Adenosyl-L-methionine + Sarcosine in the cytosol. S-adenosyl-L-methionine:sarcosine N-methyltransferase (EC 2.1.1.-, 2.1.1.156, 2.1.1.157), no gene assigned.

superpathway of chorismate metabolism
- 1-4-Dihydroxy-2-naphthoate + Farnesylfarnesylgeraniol -> CO2 + PPi + 2-Demethylmenaquinol 8 in the cytosol. 1,4-dihydroxy-2-naphthoate octaprenyltransferase (EC 2.5.1.74), no gene assigned.
- S-Adenosyl-L-methionine + 2-Demethylmenaquinol 8 -> S-Adenosyl-homocysteine + H+ + Menaquinol 8 in the cytosol. S-adenosylmethione:2-demthylmenaquinole methyltransferase (menaquinone 8) (EC 2.1.1.163), no gene assigned.

L-isoleucine degradation I
- NAD + CoA + 3MOP -> NADH + CO2 + 2-Methylbutyryl-CoA in the cytosol. (S)-3-methyl-2-oxopentanoate:NAD+ 2-oxidoreductase (CoA-methylbutanoylating) (EC 1.2.1.-, 1.2.1.25), no gene assigned.

superpathway of ergosterol biosynthesis I
- NADP + 2 PPi + H+ + Supraene -> NADPH + 2 Farnesyldiphosphate in the cytosol. Squalene synthase (EC 2.5.1.21), no gene assigned.

L-leucine degradation I
- NAD + CoA + 4MOP -> NADH + CO2 + Isovaleryl-CoA in the cytosol. 4-methyl-2-oxopentanoate:NAD+ oxidoreductase (CoA-mehtylpropanoylating) (EC 1.2.1.25), no gene assigned.